A KEGG organism pathway
Organism: Staphylococcus muscae (Prokaryotes > Bacteria > Bacilli > Staphylococcus)
Projected from a reference pathway through KEGG orthologs, so not all of it need apply to this organism.
Only part of this genome's gene assignments is listed here.

[Reaction sequence 1]
Step 1: beta-D-Glucose 6-phosphate => D-Glucono-1,5-lactone 6-phosphate. beta-D-Glucose 6-phosphate + NADP+ <=> D-Glucono-1,5-lactone 6-phosphate + NADPH + H+ (R02736, EC 1.1.1.363, 1.1.1.49). Catalysed by glucose-6-phosphate 1-dehydrogenase: C7J88_02465. Alternatively: beta-D-Glucose 6-phosphate + NAD+ <=> D-Glucono-1,5-lactone 6-phosphate + NADH + H+ (R10907, EC 1.1.1.363). Catalysed by glucose-6-phosphate 1-dehydrogenase: C7J88_02465.
Step 2: D-Glucono-1,5-lactone 6-phosphate => 6-Phospho-D-gluconate. D-Glucono-1,5-lactone 6-phosphate + H2O <=> 6-Phospho-D-gluconate (R02035, EC 3.1.1.31). Catalysed by 6-phosphogluconolactonase: C7J88_04325.
Step 3: 6-Phospho-D-gluconate => D-Ribulose 5-phosphate. 6-Phospho-D-gluconate + NADP+ <=> D-Ribulose 5-phosphate + CO2 + NADPH + H+ (R01528, EC 1.1.1.44). Catalysed by 6-phosphogluconate dehydrogenase: C7J88_02455. Alternatively: 6-Phospho-D-gluconate + NAD+ <=> D-Ribulose 5-phosphate + CO2 + NADH + H+ (R10221, EC 1.1.1.343). Catalysed by 6-phosphogluconate dehydrogenase: C7J88_02455.
Step 4: D-Ribulose 5-phosphate <=> D-Xylulose 5-phosphate (R01529, EC 5.1.3.1). Catalysed by ribulose-phosphate 3-epimerase: C7J88_00935.
Step 5: From the product of step 3: D-Ribulose 5-phosphate <=> D-Ribose 5-phosphate. D-Ribose 5-phosphate <=> D-Ribulose 5-phosphate (R01056, EC 5.3.1.6). Catalysed by ribose 5-phosphate isomerase A: C7J88_05845.
Step 6: D-Ribose 5-phosphate + D-Xylulose 5-phosphate <=> Sedoheptulose 7-phosphate + D-Glyceraldehyde 3-phosphate. Sedoheptulose 7-phosphate + D-Glyceraldehyde 3-phosphate <=> D-Ribose 5-phosphate + D-Xylulose 5-phosphate (R01641, EC 2.2.1.1). Catalysed by transketolase: tkt (C7J88_03095).
Step 7: Sedoheptulose 7-phosphate + D-Glyceraldehyde 3-phosphate <=> D-Erythrose 4-phosphate + D-Fructose 6-phosphate (R08575, EC 2.2.1.2). Catalysed by transaldolase: C7J88_03550.
Step 8: D-Erythrose 4-phosphate + D-Xylulose 5-phosphate <=> D-Fructose 6-phosphate + D-Glyceraldehyde 3-phosphate. D-Fructose 6-phosphate + D-Glyceraldehyde 3-phosphate <=> D-Erythrose 4-phosphate + D-Xylulose 5-phosphate (R01067, EC 2.2.1.1). Catalysed by transketolase: tkt.
Step 9: D-Fructose 6-phosphate <=> alpha-D-Glucose 6-phosphate. alpha-D-Glucose 6-phosphate <=> D-Fructose 6-phosphate (R13199, EC 5.3.1.9). Catalysed by glucose-6-phosphate isomerase: C7J88_10090.
Step 10: alpha-D-Glucose 6-phosphate <=> beta-D-Glucose 6-phosphate (R02739, EC 5.3.1.9). Catalysed by glucose-6-phosphate isomerase: C7J88_10090.

[Reaction sequence 2]
Step 1: alpha-D-Glucose => alpha-D-Glucose 6-phosphate. ATP + alpha-D-Glucose <=> ADP + alpha-D-Glucose 6-phosphate (R01786, EC 2.7.1.2). Catalysed by glucokinase: C7J88_02270.
Step 2: alpha-D-Glucose 6-phosphate <=> D-Fructose 6-phosphate. Reaction R13199 (C7J88_10090), as in step 9 of reaction sequence 1.
Step 3: D-Fructose 6-phosphate => D-Fructose 1,6-bisphosphate. ATP + D-Fructose 6-phosphate <=> ADP + D-Fructose 1,6-bisphosphate (R00756, EC 2.7.1.11). Catalysed by 6-phosphofructokinase 1: pfkA (C7J88_01520).
Step 4: D-Fructose 1,6-bisphosphate <=> Glycerone phosphate + D-Glyceraldehyde 3-phosphate (R01068, EC 4.1.2.13). Catalysed by fructose-bisphosphate aldolase, class II: fba (C7J88_04890).
Step 5: Glycerone phosphate <=> D-Glyceraldehyde 3-phosphate. D-Glyceraldehyde 3-phosphate <=> Glycerone phosphate (R01015, EC 5.3.1.1). Catalysed by triosephosphate isomerase (TIM): C7J88_09350.
Step 6: D-Glyceraldehyde 3-phosphate <=> 3-Phospho-D-glyceroyl phosphate. D-Glyceraldehyde 3-phosphate + Orthophosphate + NAD+ <=> 3-Phospho-D-glyceroyl phosphate + NADH + H+ (R01061, EC 1.2.1.12, 1.2.1.59). Catalysed by glyceraldehyde 3-phosphate dehydrogenase (phosphorylating): gap (C7J88_09340); glyceraldehyde-3-phosphate dehydrogenase (NAD(P)+) (phosphorylating): C7J88_01570. Alternatively: D-Glyceraldehyde 3-phosphate + Orthophosphate + NADP+ <=> 3-Phospho-D-glyceroyl phosphate + NADPH + H+ (R01063, EC 1.2.1.59). Catalysed by glyceraldehyde-3-phosphate dehydrogenase (NAD(P)+) (phosphorylating): C7J88_01570.
Step 7: 3-Phospho-D-glyceroyl phosphate <=> 3-Phospho-D-glycerate. ATP + 3-Phospho-D-glycerate <=> ADP + 3-Phospho-D-glyceroyl phosphate (R01512, EC 2.7.2.3). Catalysed by phosphoglycerate kinase: pgk (C7J88_09345).
Step 8: 3-Phospho-D-glycerate <=> 2-Phospho-D-glycerate. 2-Phospho-D-glycerate <=> 3-Phospho-D-glycerate (R01518, EC 5.4.2.12). Catalysed by 2,3-bisphosphoglycerate-independent phosphoglycerate mutase: C7J88_09355.
Step 9: 2-Phospho-D-glycerate <=> Phosphoenolpyruvate. 2-Phospho-D-glycerate <=> Phosphoenolpyruvate + H2O (R00658, EC 4.2.1.11). Catalysed by enolase 1/2/3: C7J88_09360.
Step 10: Phosphoenolpyruvate => Pyruvate. ATP + Pyruvate <=> ADP + Phosphoenolpyruvate (R00200, EC 2.7.1.40). Catalysed by pyruvate kinase: pyk (C7J88_01525).

[Reaction sequence 3]
Step 1: 2-Oxoglutarate + Enzyme N6-(lipoyl)lysine => [Dihydrolipoyllysine-residue succinyltransferase] S-succinyldihydrolipoyllysine. 2-Oxoglutarate + Thiamin diphosphate <=> 3-Carboxy-1-hydroxypropyl-ThPP + CO2 (R00621, EC 1.2.4.2). Catalysed by 2-oxoglutarate dehydrogenase E1 component: C7J88_02850. Then: 3-Carboxy-1-hydroxypropyl-ThPP + Enzyme N6-(lipoyl)lysine <=> [Dihydrolipoyllysine-residue succinyltransferase] S-succinyldihydrolipoyllysine + Thiamin diphosphate (R03316, EC 1.2.4.2). Catalysed by 2-oxoglutarate dehydrogenase E1 component: C7J88_02850. Alternatively: 2-Oxoglutarate + Enzyme N6-(lipoyl)lysine <=> [Dihydrolipoyllysine-residue succinyltransferase] S-succinyldihydrolipoyllysine + CO2 (R01700, EC 1.2.4.2). Catalysed by 2-oxoglutarate dehydrogenase E1 component: C7J88_02850.
Step 2: [Dihydrolipoyllysine-residue succinyltransferase] S-succinyldihydrolipoyllysine => Succinyl-CoA + Enzyme N6-(dihydrolipoyl)lysine. Succinyl-CoA + Enzyme N6-(dihydrolipoyl)lysine <=> CoA + [Dihydrolipoyllysine-residue succinyltransferase] S-succinyldihydrolipoyllysine (R02570, EC 2.3.1.61). Catalysed by 2-oxoglutarate dehydrogenase E2 component (dihydrolipoamide succinyltransferase): sucB (C7J88_02855).
Step 3: Enzyme N6-(dihydrolipoyl)lysine => Enzyme N6-(lipoyl)lysine. Enzyme N6-(dihydrolipoyl)lysine + NAD+ <=> Enzyme N6-(lipoyl)lysine + NADH + H+ (R07618, EC 1.8.1.4). Catalysed by dihydrolipoyl dehydrogenase: lpdA (C7J88_00340), lpdA (C7J88_02420).
  Alternative to steps 1-2: 2-Oxoglutarate <=> Succinyl-CoA. 2 Reduced ferredoxin + Succinyl-CoA + CO2 + 2 H+ <=> 2 Oxidized ferredoxin + 2-Oxoglutarate + CoA (R01197, EC 1.2.7.11, 1.2.7.3). Catalysed by 2-oxoglutarate/2-oxoacid ferredoxin oxidoreductase subunit alpha: C7J88_01330; 2-oxoglutarate/2-oxoacid ferredoxin oxidoreductase subunit beta: C7J88_01335.
Step 4: Succinyl-CoA <=> Succinate. ATP + Succinate + CoA <=> ADP + Orthophosphate + Succinyl-CoA (R00405, EC 6.2.1.5). Catalysed by succinyl-CoA synthetase alpha subunit: C7J88_01110; succinyl-CoA synthetase beta subunit: C7J88_01105.
Step 5: Succinate <=> Fumarate. Quinone + Succinate <=> Hydroquinone + Fumarate (R02164, EC 1.3.5.1). Catalysed by succinate dehydrogenase flavoprotein subunit: C7J88_00560; succinate dehydrogenase iron-sulfur subunit: C7J88_00565.
Step 6: Fumarate <=> (S)-Malate. (S)-Malate <=> Fumarate + H2O (R01082, EC 4.2.1.2). Catalysed by fumarate hydratase, class II: fumC (C7J88_03800).
Step 7: (S)-Malate => Oxaloacetate. (S)-Malate + NAD+ <=> Oxaloacetate + NADH + H+ (R00342, EC 1.1.1.37). Catalysed by malate dehydrogenase: mdh (C7J88_08890). Alternatively: (S)-Malate + Quinone <=> Oxaloacetate + Hydroquinone (R00361, EC 1.1.5.4). Catalysed by malate dehydrogenase (quinone): mqo (C7J88_06000), mqo (C7J88_07680).

[Reaction sequence 4]
Step 1: D-Ribulose 5-phosphate + Formaldehyde <=> D-arabino-Hex-3-ulose 6-phosphate (R05338, EC 4.1.2.43). Catalysed by 3-hexulose-6-phosphate synthase: hxlA (C7J88_08345).
Step 2: D-arabino-Hex-3-ulose 6-phosphate <=> D-Fructose 6-phosphate (R05339, EC 5.3.1.27). Catalysed by 6-phospho-3-hexuloisomerase: hxlB (C7J88_08350).
Step 3: D-Fructose 6-phosphate => D-Fructose 1,6-bisphosphate. Reaction R00756 (pfkA), as in step 3 of reaction sequence 2.
Step 4: D-Fructose 1,6-bisphosphate <=> D-Glyceraldehyde 3-phosphate. Reaction R01068 (fba), as in step 4 of reaction sequence 2.

[Reaction sequence 5]
Step 1: Glycine + Lipoylprotein <=> [Protein]-S8-aminomethyldihydrolipoyllysine + CO2 (R03425, EC 1.4.4.2). Catalysed by glycine cleavage system P protein (glycine dehydrogenase) subunit 1: C7J88_02330; glycine cleavage system P protein (glycine dehydrogenase) subunit 2: C7J88_02335.
Step 2: [Protein]-S8-aminomethyldihydrolipoyllysine + Tetrahydrofolate <=> Dihydrolipoylprotein + 5,10-Methylenetetrahydrofolate + Ammonia (R04125, EC 2.1.2.10). Catalysed by glycine cleavage system T protein (aminomethyltransferase): gcvT (C7J88_02325).
Step 3: Dihydrolipoylprotein => Lipoylprotein. Dihydrolipoylprotein + NAD+ <=> Lipoylprotein + NADH + H+ (R03815, EC 1.8.1.4). Catalysed by dihydrolipoyl dehydrogenase: lpdA.
Step 4: From the substrate of step 2: Glycine + Tetrahydrofolate => Ammonia + 5,10-Methylenetetrahydrofolate. Glycine + Tetrahydrofolate + NAD+ <=> 5,10-Methylenetetrahydrofolate + Ammonia + CO2 + NADH + H+ (R01221, EC 1.4.1.27). Catalysed by glycine cleavage system P protein (glycine dehydrogenase) subunit 1: C7J88_02330; glycine cleavage system P protein (glycine dehydrogenase) subunit 2: C7J88_02335; dihydrolipoyl dehydrogenase: lpdA; glycine cleavage system T protein (aminomethyltransferase): gcvT; glycine cleavage system H protein: gcvH (C7J88_09785).

[Reaction sequence 6]
Step 1: Oxaloacetate + Acetyl-CoA <=> Citrate. Citrate + CoA <=> Acetyl-CoA + H2O + Oxaloacetate (R00351, EC 2.3.3.5). Catalysed by 2-methylcitrate synthase: C7J88_01530.
Step 2: Citrate => Isocitrate. Citrate <=> cis-Aconitate + H2O (R01325, EC 4.2.1.3). Catalysed by aconitate hydratase A / 2-methylisocitrate dehydratase: acnA (C7J88_03055). Then: Isocitrate <=> cis-Aconitate + H2O (R01900, EC 4.2.1.3). Catalysed by aconitate hydratase A / 2-methylisocitrate dehydratase: acnA. Alternatively: Citrate <=> Isocitrate (R01324, EC 4.2.1.3). Catalysed by aconitate hydratase A / 2-methylisocitrate dehydratase: acnA.
Step 3: Isocitrate => 2-Oxoglutarate. Isocitrate + NADP+ <=> Oxalosuccinate + NADPH + H+ (R01899, EC 1.1.1.42). Catalysed by isocitrate dehydrogenase: C7J88_01535. Then: Oxalosuccinate <=> 2-Oxoglutarate + CO2 (R00268, EC 1.1.1.42). Catalysed by isocitrate dehydrogenase: C7J88_01535. Alternatively: Isocitrate + NADP+ <=> 2-Oxoglutarate + CO2 + NADPH + H+ (R00267, EC 1.1.1.42). Catalysed by isocitrate dehydrogenase: C7J88_01535.

[Reaction sequence 7]
Step 1: L-Serine => O-Acetyl-L-serine. L-Serine + Acetyl-CoA <=> O-Acetyl-L-serine + CoA (R00586, EC 2.3.1.30). Catalysed by serine O-acetyltransferase: cysE (C7J88_08085).
Step 2: O-Acetyl-L-serine + Hydrogen sulfide => L-Cysteine. O-Acetyl-L-serine + Hydrogen sulfide <=> L-Cysteine + Acetate (R00897, EC 2.5.1.47). Catalysed by cysteine synthase: cysK (C7J88_07910).

[Reaction sequence 8]
Step 1: Acetyl-CoA <=> Acetyl phosphate. Acetyl-CoA + Orthophosphate <=> CoA + Acetyl phosphate (R00230, EC 2.3.1.8). Catalysed by phosphate acetyltransferase: pta (C7J88_08455).
Step 2: Acetyl phosphate <=> Acetate. ATP + Acetate <=> ADP + Acetyl phosphate (R00315, EC 2.7.2.1). Catalysed by acetate kinase: C7J88_03190.

[Reaction sequence 9 (genes listed for only part of it)]
Step 1: Acetyl-CoA <=> Pyruvate. 2 Reduced ferredoxin + Acetyl-CoA + CO2 + 2 H+ <=> 2 Oxidized ferredoxin + Pyruvate + CoA (R01196, EC 1.2.7.11). Catalysed by 2-oxoglutarate/2-oxoacid ferredoxin oxidoreductase subunit alpha: C7J88_01330; 2-oxoglutarate/2-oxoacid ferredoxin oxidoreductase subunit beta: C7J88_01335.
Step 2: Pyruvate => Phosphoenolpyruvate. ATP + Pyruvate + Orthophosphate <=> AMP + Phosphoenolpyruvate + Diphosphate (R00206, EC 2.7.9.1). Catalysed by pyruvate, orthophosphate dikinase: C7J88_06895.
Step 3: Phosphoenolpyruvate => Oxaloacetate. Reaction R00345.
  Alternative to steps 2-3: Pyruvate => Oxaloacetate. ATP + Pyruvate + HCO3- <=> ADP + Orthophosphate + Oxaloacetate (R00344, EC 6.4.1.1). Catalysed by pyruvate carboxylase: C7J88_00430.
Step 4: Oxaloacetate <=> (S)-Malate. Reaction R00342 (mdh), as in step 7 of reaction sequence 3.
Step 5: (S)-Malate <=> Fumarate. Reaction R01082 (fumC), as in step 6 of reaction sequence 3.
Step 6: Fumarate <=> Succinate. Reaction R02164 (C7J88_00560, C7J88_00565), as in step 5 of reaction sequence 3.
Step 7: Succinate <=> Succinyl-CoA. Reaction R00405 (C7J88_01110, C7J88_01105), as in step 4 of reaction sequence 3.
Step 8: Succinyl-CoA <=> 2-Oxoglutarate. Reaction R01197 (C7J88_01330, C7J88_01335), as in the alternative to steps 1-2 of reaction sequence 3.
Step 9: 2-Oxoglutarate <=> Isocitrate. Reaction R00267 (C7J88_01535), as in step 3 of reaction sequence 6.
Step 10: Isocitrate => cis-Aconitate. Reaction R01900 (acnA), as in step 2 of reaction sequence 6.
Step 11: cis-Aconitate => Citrate. Reaction R01325 (acnA), as in step 2 of reaction sequence 6.
Step 12: Citrate => (3S)-Citryl-CoA. Reaction R01322.
Step 13: (3S)-Citryl-CoA => Oxaloacetate + Acetyl-CoA. Reaction R00354.

[Reaction sequence 10 (genes listed for only part of it)]
Step 1: D-Gluconic acid => 2-Dehydro-3-deoxy-D-gluconate. Reaction R01538.
Step 2: 2-Dehydro-3-deoxy-D-gluconate => 2-Dehydro-3-deoxy-6-phospho-D-gluconate. ATP + 2-Dehydro-3-deoxy-D-gluconate <=> ADP + 2-Dehydro-3-deoxy-6-phospho-D-gluconate (R01541, EC 2.7.1.45). Catalysed by 2-dehydro-3-deoxygluconokinase: C7J88_08275.
Step 3: 2-Dehydro-3-deoxy-6-phospho-D-gluconate <=> D-Glyceraldehyde 3-phosphate + Pyruvate (R05605, EC 4.1.2.14). Catalysed by 2-dehydro-3-deoxyphosphogluconate aldolase / (4S)-4-hydroxy-2-oxoglutarate aldolase: C7J88_08270.
Step 4: D-Glyceraldehyde 3-phosphate <=> 3-Phospho-D-glyceroyl phosphate. Reaction R01061 (gap, C7J88_01570), as in step 6 of reaction sequence 2. Alternatively: Reaction R01063 (C7J88_01570), as in step 6 of reaction sequence 2.
Step 5: 3-Phospho-D-glyceroyl phosphate <=> 3-Phospho-D-glycerate. Reaction R01512 (pgk), as in step 7 of reaction sequence 2.

[Further reactions]
  Acetyl-CoA => Malonyl-CoA. ATP + Acetyl-CoA + HCO3- <=> ADP + Orthophosphate + Malonyl-CoA (R00742, EC 6.4.1.2). Catalysed by acetyl-CoA carboxylase, biotin carboxylase subunit: C7J88_01990, accC (C7J88_02375); acetyl-CoA carboxylase carboxyl transferase subunit alpha: C7J88_01510; acetyl-CoA carboxylase carboxyl transferase subunit beta: C7J88_01505; acetyl-CoA carboxylase biotin carboxyl carrier protein: C7J88_01985, accB (C7J88_02370).
  Acetoacetyl-CoA <=> Acetyl-CoA. 2 Acetyl-CoA <=> CoA + Acetoacetyl-CoA (R00238, EC 2.3.1.9). Catalysed by acetyl-CoA C-acetyltransferase: C7J88_08360.
  D-Erythrose 4-phosphate + Glycerone phosphate => Sedoheptulose 1,7-bisphosphate. Sedoheptulose 1,7-bisphosphate <=> Glycerone phosphate + D-Erythrose 4-phosphate (R01829, EC 4.1.2.13). Catalysed by fructose-bisphosphate aldolase, class II: fba.
  Hydrogen peroxide => Oxygen. 2 Hydrogen peroxide <=> Oxygen + 2 H2O (R00009, EC 1.11.1.6). Catalysed by catalase: C7J88_03130.
  Glycine => L-Serine. 5,10-Methylenetetrahydrofolate + Glycine + H2O <=> Tetrahydrofolate + L-Serine (R00945, EC 2.1.2.1). Catalysed by glycine hydroxymethyltransferase: C7J88_04825.
  (S)-Malate <=> Pyruvate. (S)-Malate + NAD+ <=> Pyruvate + CO2 + NADH + H+ (R00214, EC 1.1.1.38). Catalysed by malate dehydrogenase (oxaloacetate-decarboxylating): C7J88_01500.
  Formate + Tetrahydrofolate => 10-Formyltetrahydrofolate. Tetrahydrofolate + Formate + ATP <=> ADP + Orthophosphate + 10-Formyltetrahydrofolate (R00943, EC 6.3.4.3). Catalysed by formate--tetrahydrofolate ligase: C7J88_03340.
  10-Formyltetrahydrofolate => 5,10-Methenyltetrahydrofolate. 5,10-Methenyltetrahydrofolate + H2O <=> 10-Formyltetrahydrofolate + H+ (R01655, EC 3.5.4.9). Catalysed by methylenetetrahydrofolate dehydrogenase (NADP+) / methenyltetrahydrofolate cyclohydrolase: C7J88_00195.
  5,10-Methenyltetrahydrofolate => 5,10-Methylenetetrahydrofolate. 5,10-Methylenetetrahydrofolate + NADP+ <=> 5,10-Methenyltetrahydrofolate + NADPH (R01220, EC 1.5.1.5). Catalysed by methylenetetrahydrofolate dehydrogenase (NADP+) / methenyltetrahydrofolate cyclohydrolase: C7J88_00195.
  Oxaloacetate => Phosphoenolpyruvate. ATP + Oxaloacetate <=> ADP + Phosphoenolpyruvate + CO2 (R00341, EC 4.1.1.49). Catalysed by phosphoenolpyruvate carboxykinase (ATP): pckA (C7J88_03580).
  3-Phospho-D-glycerate => 3-Phosphonooxypyruvate. 3-Phospho-D-glycerate + NAD+ <=> 3-Phosphonooxypyruvate + NADH + H+ (R01513, EC 1.1.1.95). Catalysed by D-3-phosphoglycerate dehydrogenase / 2-oxoglutarate reductase: C7J88_03265.
  D-Ribose 5-phosphate <=> 5-Phospho-alpha-D-ribose 1-diphosphate. ATP + D-Ribose 5-phosphate <=> AMP + 5-Phospho-alpha-D-ribose 1-diphosphate (R01049, EC 2.7.6.1). Catalysed by ribose-phosphate pyrophosphokinase: C7J88_07845.
  (Z)-But-2-ene-1,2,3-tricarboxylate <=> (2S,3R)-3-Hydroxybutane-1,2,3-tricarboxylate. (2S,3R)-3-Hydroxybutane-1,2,3-tricarboxylate <=> (Z)-But-2-ene-1,2,3-tricarboxylate + H2O (R04425, EC 4.2.1.99). Catalysed by aconitate hydratase A / 2-methylisocitrate dehydratase: acnA.
  Pyruvate => Acetyl-CoA. Pyruvate + CoA + NAD+ <=> Acetyl-CoA + CO2 + NADH + H+ (R00209, EC 1.2.1.104). Catalysed by pyruvate dehydrogenase E1 component subunit alpha: pdhA (C7J88_00325); pyruvate dehydrogenase E1 component subunit beta: C7J88_00330; dihydrolipoyl dehydrogenase: lpdA; pyruvate dehydrogenase E2 component (dihydrolipoyllysine-residue acetyltransferase): C7J88_00335.
  2-Oxoglutarate => Succinyl-CoA. 2-Oxoglutarate + CoA + NAD+ <=> Succinyl-CoA + CO2 + NADH + H+ (R08549, EC 1.2.1.105). Catalysed by 2-oxoglutarate dehydrogenase E1 component: C7J88_02850; dihydrolipoyl dehydrogenase: lpdA; 2-oxoglutarate dehydrogenase E2 component (dihydrolipoamide succinyltransferase): sucB.
  alpha-D-Glucose 6-phosphate <=> beta-D-Fructose 6-phosphate (R02740, EC 5.3.1.9). Catalysed by glucose-6-phosphate isomerase: C7J88_10090.
  L-Serine => Ammonia + Pyruvate. L-Serine <=> Pyruvate + Ammonia (R00220, EC 4.3.1.17, 4.3.1.19). Catalysed by L-serine dehydratase: sdaAB (C7J88_00960), sdaAA (C7J88_00965), sdaAB (C7J88_06230), sdaAA (C7J88_06235); threonine dehydratase: C7J88_04565.
  Formate => CO2. Formate + NAD+ <=> H+ + CO2 + NADH (R00519, EC 1.17.1.9). Catalysed by formate dehydrogenase major subunit: C7J88_05720.
  D-Gluconic acid => 6-Phospho-D-gluconate. ATP + D-Gluconic acid <=> ADP + 6-Phospho-D-gluconate (R01737, EC 2.7.1.12). Catalysed by gluconokinase: gntK (C7J88_04355).

The pathway described above: Carbon metabolism - Staphylococcus muscae
KEGG pathway smus01200
Class: Pathway map

[Modules complete in this genome]
  Cysteine biosynthesis, serine => cysteine (M00021)
  Formaldehyde assimilation, ribulose monophosphate pathway (M00345)
  Citrate cycle, first carbon oxidation, oxaloacetate => 2-oxoglutarate (M00010)
  Citrate cycle, second carbon oxidation, 2-oxoglutarate => oxaloacetate (M00011)
  Glycolysis, core module involving three-carbon compounds (M00002)
  Pentose phosphate pathway (Pentose phosphate cycle) (M00004)
  PRPP biosynthesis, ribose-5P => PRPP (M00005)
  Pentose phosphate pathway, oxidative phase, glucose-6P => ribulose-5P (M00006)
  Glycolysis (Embden-Meyerhof pathway), glucose => pyruvate (M00001)
  Pentose phosphate pathway, non-oxidative phase, fructose-6P => ribose-5P (M00007)
  Glycine cleavage system (M00621)
  Phosphate acetyltransferase-acetate kinase pathway, acetyl-CoA => acetate (M00579)
  Pentose phosphate pathway, archaea, fructose-6P => ribose-5P (M00580)
  Pyruvate oxidation, pyruvate => acetyl-CoA (M00307)
